# Carbon fixation pathways in prokaryotes - Burkholderia cepacia ATCC 25416
KEGG pathway bcep00720
Organism: Burkholderia cepacia ATCC 25416 (Prokaryotes > Bacteria > Betaproteobacteria > Burkholderia)
Projected from a reference pathway through KEGG orthologs, so not all of it need apply to this organism.
Class: Metabolism > Energy metabolism

[Phosphate acetyltransferase-acetate kinase pathway, acetyl-CoA => acetate (module M00579, complete in this genome)]
1. Acetyl-CoA <=> Acetyl phosphate. Acetyl-CoA + Orthophosphate <=> CoA + Acetyl phosphate (R00230, EC 2.3.1.8). Catalysed by phosphate acetyltransferase: APZ15_18825, APZ15_21860, APZ15_32665.
2. Acetyl phosphate <=> Acetate. ATP + Acetate <=> ADP + Acetyl phosphate (R00315, EC 2.7.2.1). Catalysed by acetate kinase: APZ15_21855.

[Reductive citrate cycle (Arnon-Buchanan cycle) (module M00173, partly present)]
1. Acetyl-CoA => Pyruvate. Reaction R01196 or R10866. No gene is listed for this step.
2. Pyruvate => Phosphoenolpyruvate. ATP + Pyruvate + H2O <=> AMP + Phosphoenolpyruvate + Orthophosphate (R00199, EC 2.7.9.2). Catalysed by pyruvate, water dikinase: APZ15_14980.
3. Phosphoenolpyruvate => Oxaloacetate. Orthophosphate + Oxaloacetate <=> H2O + Phosphoenolpyruvate + CO2 (R00345, EC 4.1.1.31). Catalysed by phosphoenolpyruvate carboxylase: APZ15_17425.
4. Oxaloacetate => (S)-Malate. (S)-Malate + NAD+ <=> Oxaloacetate + NADH + H+ (R00342, EC 1.1.1.37). Catalysed by malate dehydrogenase: APZ15_19625.
5. (S)-Malate <=> Fumarate. (S)-Malate <=> Fumarate + H2O (R01082, EC 4.2.1.2). Catalysed by fumarate hydratase, class I: APZ15_16290; fumarate hydratase, class II: APZ15_09150.
6. Fumarate <=> Succinate. Quinone + Succinate <=> Hydroquinone + Fumarate (R02164, EC 1.3.5.1). Catalysed by succinate dehydrogenase flavoprotein subunit: APZ15_19605; succinate dehydrogenase iron-sulfur subunit: sdhB (APZ15_19600); succinate dehydrogenase cytochrome b subunit: APZ15_19615; succinate dehydrogenase membrane anchor subunit: APZ15_19610.
7. Succinate => Succinyl-CoA. ATP + Succinate + CoA <=> ADP + Orthophosphate + Succinyl-CoA (R00405, EC 6.2.1.5). Catalysed by succinyl-CoA synthetase alpha subunit: APZ15_01120; succinyl-CoA synthetase beta subunit: sucC (APZ15_01125).
8. Succinyl-CoA => 2-Oxoglutarate. Reaction R01197. No gene is listed for this step.
9. 2-Oxoglutarate => Isocitrate. Isocitrate + NADP+ <=> 2-Oxoglutarate + CO2 + NADPH + H+ (R00267, EC 1.1.1.42). Catalysed by isocitrate dehydrogenase: APZ15_00530, APZ15_00535.
10. Isocitrate => cis-Aconitate. Isocitrate <=> cis-Aconitate + H2O (R01900, EC 4.2.1.3). Catalysed by aconitate hydratase: acnA (APZ15_19645); aconitate hydratase 2 / 2-methylisocitrate dehydratase: APZ15_29550.
11. cis-Aconitate => Citrate. Citrate <=> cis-Aconitate + H2O (R01325, EC 4.2.1.3). Catalysed by aconitate hydratase: acnA; aconitate hydratase 2 / 2-methylisocitrate dehydratase: APZ15_29550.
12. Citrate => (3S)-Citryl-CoA. Reaction R01322. No gene is listed for this step.
13. (3S)-Citryl-CoA => Oxaloacetate + Acetyl-CoA. Reaction R00354. No gene is listed for this step.

[Further reactions]
  Acetyl-CoA => Malonyl-CoA. ATP + Acetyl-CoA + HCO3- <=> ADP + Orthophosphate + Malonyl-CoA (R00742, EC 6.4.1.2). Catalysed by acetyl-CoA carboxylase, biotin carboxylase subunit: APZ15_02570, APZ15_06580; acetyl-CoA carboxylase carboxyl transferase subunit alpha: APZ15_15380; acetyl-CoA carboxylase carboxyl transferase subunit beta: APZ15_19450; acetyl-CoA carboxylase biotin carboxyl carrier protein: APZ15_02565, APZ15_06585.
  (R)-Methylmalonyl-CoA <=> Succinyl-CoA (R00833, EC 5.4.99.2). Catalysed by methylmalonyl-CoA mutase: APZ15_29875.
  3-Methylfumaryl-CoA => (3S)-Citramalyl-CoA. 3-Methylfumaryl-CoA + H2O <=> (3S)-Citramalyl-CoA (R09282, EC 4.2.1.153). Catalysed by 3-methylfumaryl-CoA hydratase: APZ15_33395.
  Acetoacetyl-CoA => Acetyl-CoA. 2 Acetyl-CoA <=> CoA + Acetoacetyl-CoA (R00238, EC 2.3.1.9). Catalysed by acetyl-CoA C-acetyltransferase: APZ15_01725, APZ15_13900, APZ15_33065, APZ15_37385.
  10-Formyltetrahydrofolate => 5,10-Methenyltetrahydrofolate. 5,10-Methenyltetrahydrofolate + H2O <=> 10-Formyltetrahydrofolate + H+ (R01655, EC 3.5.4.9). Catalysed by methylenetetrahydrofolate dehydrogenase (NADP+) / methenyltetrahydrofolate cyclohydrolase: APZ15_15945.
  5,10-Methenyltetrahydrofolate => 5,10-Methylenetetrahydrofolate. 5,10-Methylenetetrahydrofolate + NADP+ <=> 5,10-Methenyltetrahydrofolate + NADPH (R01220, EC 1.5.1.5). Catalysed by methylenetetrahydrofolate dehydrogenase (NADP+) / methenyltetrahydrofolate cyclohydrolase: APZ15_15945.
  5,10-Methylenetetrahydrofolate => 5-Methyltetrahydrofolate. 5-Methyltetrahydrofolate + NAD+ <=> 5,10-Methylenetetrahydrofolate + NADH + H+ (R07168, EC 1.5.1.54). Catalysed by methylenetetrahydrofolate reductase (NADH): APZ15_04935.
  Acetate => Acetyl-CoA. ATP + Acetate + CoA <=> AMP + Diphosphate + Acetyl-CoA (R00235, EC 6.2.1.1). Catalysed by acetyl-CoA synthetase: APZ15_10295, APZ15_16275, APZ15_22245, APZ15_28140, APZ15_33075.

[Modules complete in this genome]
  Phosphate acetyltransferase-acetate kinase pathway, acetyl-CoA => acetate (M00579)
